AGORA2 Escherichia coli KTE180: Folate metabolism
Organism: Escherichia coli KTE180
29 reactions and 32 genes.

1. 4-amino-4-deoxychorismate synthase, EC 2.6.1.85
   chorismate + L-glutamine → 4-amino-4-deoxychorismate + L-glutamate  (cytosol)
   Genes: 1169404.3.1983_22.peg or 1169404.3.3683_21.peg
   MetaNetX MNXR30623

2. 4-aminobenzoate synthase, EC 4.1.3.38
   4-amino-4-deoxychorismate → 4-Aminobenzoate + H+ + Pyruvate  (cytosol)
   Genes: 1169404.3.1227.peg
   MetaNetX MNXR467

3. dihydropteroate synthase, EC 2.5.1.15
   2-Amino-4-hydroxy-6-hydroxymethyl-7,8-dihydropteridine + 4-Aminobenzoate → Dihydropteroate + H2O  (cytosol)
   Genes: (WP_000764750.1 or WKY_RS07515) or WP_000445244.1
   MetaNetX MNXR1587

4. dihydrofolate synthase, EC 6.3.2.12
   ATP + Dihydropteroate + L-glutamate → ADP + 7,8-Dihydrofolate + H+ + phosphate  (cytosol)
   Genes: 1169404.3.2585_11_19.peg
   MetaNetX MNXR32670

5. dihydrofolate reductase, EC 1.5.1.3
   7,8-Dihydrofolate + NADP+ ⇌ Folate + NADPH  (cytosol)
   Genes: WKY_RS15645 or (WKY_RS23930 or WP_000624375.1)
   MetaNetX MNXR2269

6. Dihydrofolate Reductase, EC 1.5.1.3
   7,8-Dihydrofolate + H+ + NADPH ⇌ NADP+ + 5,6,7,8-Tetrahydrofolate  (cytosol)
   Genes: 1169404.3.31_12.peg
   Rhea 15012; KEGG R00939; MetaNetX MNXR97401

7. 5-Formyltetrahydrofolate:L-glutamate N-formiminotransferase
   5-formyltetrahydrofolate(2-) + L-glutamate ⇌ H+ + N-Formyl-L-glutamate + 5,6,7,8-Tetrahydrofolate  (cytosol)
   Genes: WP_000004421.1 or WKY_RS06905

8. TetrahydrofolateL-glutamate gamma-ligase (ADP-forming), EC 6.3.2.17
   ATP + L-glutamate + 5,6,7,8-Tetrahydrofolate → ADP + H+ + phosphate + Tetrahydrofolyl-[Glu](2)  (cytosol)
   Genes: 1169404.3.2585_11_19.peg
   MetaNetX MNXR82872

9. Glutamate formiminotransferase (EC 2.1.2.5) @ Glutamate formyltransferase
   5-Formiminotetrahydrofolate + L-glutamate ⇌ N-Formimidoyl-L-glutamate + H+ + 5,6,7,8-Tetrahydrofolate  (cytosol)
   Genes: WKY_RS06905 or WP_000004421.1
   MetaNetX MNXR32839

10. Glycine Cleavage System, EC 2.1.2.10
   Glycine + NAD+ + 5,6,7,8-Tetrahydrofolate → CO2 + 5,10-Methylenetetrahydrofolate + NADH + Ammonium  (cytosol)
   Genes: WKY_RS11065 or WP_001028626.1
   MetaNetX MNXR83036

11. methylenetetrahydrofolate reductase NADPH2, EC 1.5.1.20
   5-Methyltetrahydrofolate + NADP+ ⇌ 2 H+ + 5,10-Methylenetetrahydrofolate + NADPH  (cytosol)
   Genes: WKY_RS03485 or WP_000007515.1
   MetaNetX MNXR3645

12. Methylenetetrahydrofolate Dehydrogenase (NADP), EC 1.5.1.5
   5,10-Methylenetetrahydrofolate + NADP+ ⇌ 5,10-Methenyltetrahydrofolate + NADPH  (cytosol)
   Genes: WKY_RS21315 and WKY_RS21315
   Rhea 22815; KEGG R01220; MetaNetX MNXR101749

13. aminomethyltransferase
   5-formyltetrahydrofolate(2-) + H+ ⇌ H2O + 5,10-Methenyltetrahydrofolate  (cytosol)
   Genes: WKY_RS11065 or WP_001028626.1
   MetaNetX MNXR2272

14. Methenyltetrahydrofolate Cyclohydrolase, EC 3.5.4.9
   H2O + 5,10-Methenyltetrahydrofolate ⇌ 10-Formyltetrahydrofolate + H+  (cytosol)
   Genes: WKY_RS21315 and WKY_RS21315
   Rhea 23703; KEGG R01655; MetaNetX MNXR101748

15. Folylpolyglutamate Synthetase (10Fthf), EC 6.3.2.17
   10-Formyltetrahydrofolate + ATP + 4 L-glutamate → 10-formyltetrahydrofolate-[Glu](5) + ADP + 3 H2O + H+ + phosphate  (cytosol)
   Genes: WKY_RS11805 and WKY_RS11805
   MetaNetX MNXR81305

16. formyltetrahydrofolate deformylase, EC 3.5.1.10
   10-Formyltetrahydrofolate + H2O → Formate + H+ + 5,6,7,8-Tetrahydrofolate  (cytosol)
   Genes: WP_000555849.1 or WKY_RS17395
   MetaNetX MNXR2317

17. rxn03005
   N2-Formyl-N1-(5-phospho-D-ribosyl)glycinamide + 2 H+ + 5,6,7,8-Tetrahydrofolate ⇌ N1-(5-Phospho-D-ribosyl)glycinamide + H2O + 5,10-Methenyltetrahydrofolate  (cytosol)
   Genes: WP_001028626.1 or WKY_RS11065

18. dihydropteroate synthase, EC 2.5.1.15
   2-Amino-4-hydroxy-6-hydroxymethyl-7,8-dihydropteridine diphosphate + 4-Aminobenzoate → Dihydropteroate + Diphosphate  (cytosol)
   Genes: 1169404.3.3483.peg
   MetaNetX MNXR69004

19. alkaline phosphatase (Dihydroneopterin), EC 3.1.3.1
   7,8-dihydroneopterin 3-triphosphate(4-) + 3 H2O → Dihydroneopterin + 2 H+ + 3 phosphate  (cytosol)
   Genes: WKY_RS22040 or WP_000814404.1
   MetaNetX MNXR603

20. dihydroneopterin aldolase, EC 4.1.2.25
   Dihydroneopterin → 2-Amino-4-hydroxy-6-hydroxymethyl-7,8-dihydropteridine + glycolaldehyde  (cytosol)
   Genes: 1169404.3.3374_7.peg
   MetaNetX MNXR1567

21. 2-amino-4-hydroxy-6-hydroxymethyldihydropteridine diphosphokinase, EC 2.7.6.3
   2-Amino-4-hydroxy-6-hydroxymethyl-7,8-dihydropteridine + ATP → 2-Amino-4-hydroxy-6-hydroxymethyl-7,8-dihydropteridine diphosphate + AMP + H+  (cytosol)
   Genes: 1169404.3.135.peg
   MetaNetX MNXR55638

22. Meso-diaminopimelate D-dehydrogenase, EC 1.4.1.16
   meso-2,6-Diaminoheptanedioate + H2O + NADP+ ⇌ H+ + L-2-Amino-6-oxopimelate + NADPH + Ammonium  (cytosol)
   Genes: 1169404.3.3122.peg
   MetaNetX MNXR93769

23. Dihydroneopterin triphosphate pyrophosphatase, EC 3.6.1.-
   7,8-dihydroneopterin 3-triphosphate(4-) + H2O → Dihydroneopterin monophosphate + H+ + Diphosphate  (cytosol)
   MetaNetX MNXR1717

24. Dihydroneopterin monophosphate dephosphorylase, EC 3.6.1.-
   Dihydroneopterin monophosphate + H2O → Dihydroneopterin + phosphate  (cytosol)
   MetaNetX MNXR1716

25. 5-Formethyltetrahydrofolate Cyclo-Ligase, EC 6.3.3.2
   5-formyltetrahydrofolate(2-) + ATP → ADP + 5,10-Methenyltetrahydrofolate + phosphate  (cytosol)
   Genes: WKY_RS08970 or WP_000192752.1
   Rhea 10491; KEGG R02301; MetaNetX MNXR99668

26. GTP 7, 8-8, 9-Dihydrolase, EC 3.5.4.16
   GTP + H2O → Formamidopyrimidine nucleoside triphosphate  (cytosol)
   Genes: WKY_RS12595 or (WKY_RS04870 or WP_001065732.1)
   MetaNetX MNXR2834

27. Formamidopyrimidine Nucleoside Triphosphate 7, 8-8, 9-Dihydrolase, EC 3.5.4.16
   Formamidopyrimidine nucleoside triphosphate + H2O → 2,5-Diaminopyrimidine nucleoside triphosphate + Formate + H+  (cytosol)
   Genes: WKY_RS12595 or (WKY_RS04870 or WP_001065732.1)
   MetaNetX MNXR85297

28. GTP 7, 8-8, 9-Dihydrolase, EC 3.5.4.16
   2,5-Diaminopyrimidine nucleoside triphosphate → 2,5-Diamino-6-(5-triphosphoryl-3,4-trihydroxy-2-oxopentyl)- amino-4-oxopyrimidine  (cytosol)
   Genes: WKY_RS12595 or (WP_001065732.1 or WKY_RS04870)
   MetaNetX MNXR74388

29. 2-Amino-4-Hydroxy-6- (Erythro-1, 2, 3-Trihydroxypropyl) Dihydropteridine Triphosphate 7, 8-8, 9-Dihydrolase, EC 3.5.4.16
   7,8-dihydroneopterin 3-triphosphate(4-) + H2O → 2,5-Diamino-6-(5-triphosphoryl-3,4-trihydroxy-2-oxopentyl)- amino-4-oxopyrimidine  (cytosol)
   Genes: WKY_RS12595 or (WP_001065732.1 or WKY_RS04870)
   MetaNetX MNXR74304